One subsystem of Faecalibacterium prausnitzii A2 165 (maitevs/proyecto_redes), a genome-scale metabolic model of Faecalibacterium prausnitzii: 4 reactions and 5 genes.
The model file names no subsystems; reactions are grouped by the subsystem or pathway that their identifiers have in BiGG, VMH, KEGG or MetaCyc, so a group may be only a fragment of its pathway.

- ATP-energy + Pantetheine ⇌ ADP + H+ + Pantetheine 4-phosphate in the cytosol. ATP:Pantothenate 4-Phosphotransferase, encoded by 411483_3_278_9_peg or 411483_3_793_9_peg.
- ATP-energy + H+ + Pantetheine 4-phosphate → Dephospho-CoA + Diphosphate in the cytosol. Phosphopantetheine Adenylyltransferase (Ec 2.7.7.3), encoded by 411483_3_1548_15_peg.
- D-4-Phosphopantothenate + CTP + L-cysteine → N-((R)-4-Phosphopantothenoyl)-L-cysteine + CMP + H+ + Diphosphate in the cytosol. (R)-4-Phosphopantothenate:L-Cysteine Ligase Ec:6.3.2.5, encoded by 411483_3_794_peg.
- 2-Dehydropantoate ⇌ 3-methyl-2-oxobutanoate + Formaldehyde in the cytosol. 2 dehydropantoate formaldehyde lyase 3 methyl 2 oxobutanoate forming, encoded by g_1372_peg_511.

Genes: 411483_3_278_9_peg, 411483_3_793_9_peg, 411483_3_1548_15_peg, 411483_3_794_peg, g_1372_peg_511

Subsystem: COA SYNTHESIS